One subsystem of EMBL GEMs Virgibacillus massiliensis Vm 5, a genome-scale metabolic model of Virgibacillus massiliensis Vm 5: 17 reactions and 11 genes.
The model file names no subsystems; reactions are grouped by the subsystem or pathway that their identifiers have in BiGG, VMH, KEGG or MetaCyc, so a group may be only a fragment of its pathway.

- Acetyl-CoA + L-Homoserine ⇌ Coenzyme A + O Acetyl L homoserine in the cytosol. Homoserine O trans acetylase (EC 2.3.1.31), encoded by WP_021290175.1 or WP_038242107.1 or WP_038245608.1.
- Hydrogen sulfide + O Acetyl L homoserine → Acetate + H+ + L-Homocysteine in the cytosol. O acetylhomoserine  thiol  lyase (EC 2.5.1.49), encoded by WP_038242107.1.
- 5-Methyltetrahydrofolate + L-Homocysteine → H+ + L-Methionine + 5,6,7,8-Tetrahydrofolate in the cytosol. Methionine synthase (EC 2.1.1.13), encoded by WP_038242918.1 or WP_038245705.1.
- ATP + H2O + L-Methionine → S-Adenosyl-L-methionine + Phosphate + Diphosphate in the cytosol. Methionine adenosyltransferase (EC 2.5.1.6), encoded by WP_038243207.1.
- S-Adenosyl-L-methionine + Cytosine ⇌ S-Adenosyl-L-homocysteine + H+ + 5-Methylcytosine in the cytosol. Cytosine 5 methyltransferase (EC 2.1.1.37), no gene assigned.
- S-Adenosyl-L-homocysteine + H2O → Adenine + S-Ribosyl-L-homocysteine in the cytosol. S-adenosylhomocysteine nucleosidase (EC 3.2.2.9), encoded by WP_021291033.1.
- S-Ribosyl-L-homocysteine → 4,5-dihydroxy-2,3-pentanedione + L-Homocysteine in the cytosol. S-ribosylhomocysteine cleavage enzyme (EC 4.4.1.21), encoded by WP_021292171.1.
- 4,5-dihydroxy-2,3-pentanedione → (2R,4S)-2-methyl-2,4-dihydroxydihydrofuran-3-one in the cytosol. 4,5-dihydroxy-2,3-pentanedione cyclization (spontaneous), spontaneous (no gene).
- H2O + (2R,4S)-2-methyl-2,4-dihydroxydihydrofuran-3-one → (2R,4S)-2-methyl-2,3,3,4-tetrahydroxytetrahydrofuran in the cytosol. (2R,4S)-2-methyl-2,3,3,4-tetrahydroxytetrahydrofuran synthesis (spontaneous), spontaneous (no gene).
- H2O + L-Methionine → 2-Oxobutanoate + Ammonium + Methanethiol in the cytosol. Methionine g lyase (EC 4.4.1.11), encoded by WP_021289905.1.
- L-Homoserine + Succinyl-CoA → Coenzyme A + O-Succinyl-L-homoserine in the cytosol. Homoserine O-succinyltransferase (EC 2.3.1.46), encoded by WP_021290175.1.
- L-Cysteine + O-Succinyl-L-homoserine → L-Cystathionine + H+ + Succinate in the cytosol. O-succinylhomoserine lyase (L-cysteine) (EC 2.5.1.48), encoded by WP_038242107.1.
- L-Cystathionine + H2O → 2-Oxobutanoate + L-Cysteine + Ammonium in the cytosol. Cystathionine g lyase (EC 4.4.1.1), encoded by WP_021289905.1.
- L-Cystathionine + H2O → L-Homocysteine + Ammonium + Pyruvate in the cytosol. Cystathionine b-lyase (EC 4.4.1.8), encoded by WP_021288902.1.
- Hydrogen sulfide + O-Succinyl-L-homoserine → L-Homocysteine + Succinate in the cytosol. O succinylhomoserine lyase  H2S (EC 2.5.1.-, 2.5.1.48), encoded by WP_038245478.1.
- Hydrogen sulfide + O-Succinyl-L-homoserine → H+ + L-Homocysteine + Succinate in the cytosol. O-succinylhomoserine lyase (H2S) (EC 2.5.1.48), encoded by WP_038242107.1.
- H2O + O-Succinyl-L-homoserine → 2-Oxobutanoate + H+ + Ammonium + Succinate in the cytosol. O succinylhomoserine lyase  elimination   reversible (EC 4.2.99.9), encoded by WP_038245478.1.

Genes: WP_021291033.1, WP_038242107.1, WP_021289905.1, WP_021288902.1, WP_021290175.1, WP_038245608.1, WP_038243207.1, WP_038242918.1, WP_038245705.1, WP_021292171.1, WP_038245478.1

Subsystem: Methionine Metabolism